Pyrimidine synthesis in Acidaminococcus intestini
Subsystem of panAcidaminococcus_sp_D21 (opencobra/cobratoolbox), a genome-scale metabolic model of Acidaminococcus intestini. It holds 16 reactions and 16 genes.

- 2 ATP + L-glutamine + H2O + Bicarbonate -> 2 ADP + Carbamoyl phosphate + L-glutamate + 2 H+ + phosphate in the cytosol. Carbamoyl-Phosphate Synthase (Glutamine-Hydrolysing) (EC 6.3.5.5), encoded by 563191.3.peg.1296 and 563191.3.peg.1297.
- L-aspartate + Carbamoyl phosphate -> N-Carbamoyl-L-aspartate + H+ + phosphate in the cytosol. aspartate carbamoyltransferase (EC 2.1.3.2), encoded by 563191.3.peg.1299.
- (S)-dihydroorotate + H2O <-> N-Carbamoyl-L-aspartate + H+ in the cytosol. Dihydroorotase (EC 3.5.2.3), encoded by 563191.3.peg.1270 or 563191.3.peg.1298.
- ATP + L-glutamine + H2O + UTP -> ADP + CTP + L-glutamate + 2 H+ + phosphate in the cytosol. CTP Synthase (Glutamine) (EC 6.3.4.2), encoded by 563191.3.peg.1680.
- (S)-dihydroorotate + Ubiquinone-8 -> Orotate + Ubiquinol-8 in the cytosol. dihydoorotic acid dehydrogenase (quinone8), encoded by 563191.3.peg.1294 and 563191.3.peg.1295.
- Orotate + 5-Phospho-alpha-D-ribose 1-diphosphate -> Orotidine 5-phosphate + Diphosphate in the cytosol. Orotidine-5-phosphate pyrophosphate phosphoribosyltransferase, encoded by 563191.3.peg.1292.
- H+ + Orotidine 5-phosphate -> CO2 + UMP in the cytosol. Orotidine-5-Phosphate Decarboxylase (EC 4.1.1.23), encoded by 563191.3.peg.1293.
- (S)-dihydroorotate + Menaquinone 8 -> Menaquinol 8 + Orotate in the cytosol. dihydroorotic acid (menaquinone-8), encoded by 563191.3.peg.1294 and 563191.3.peg.1295.
- (S)-dihydroorotate + Fumarate -> Orotate + Succinate in the cytosol. Fumarate dependent DHORD (EC 1.3.98.1), no gene assigned.
- (S)-dihydroorotate + O2 -> Hydrogen peroxide + Orotate in the cytosol. (S)-Dihydroorotateoxygen oxidoreductase (EC 1.3.99.11), encoded by 563191.3.peg.1294 and 563191.3.peg.1295.
- GTP + Thymidine -> dTMP + GDP + H+ in the cytosol. thymidine kinase GTPThymidine, no gene assigned.
- ATP + Uridine -> ADP + H+ + UMP in the cytosol. Uridine Kinase (ATP:Uridine) (EC 2.7.1.213, 2.7.1.48), encoded by 563191.3.peg.1151.
- GTP + Uridine -> GDP + H+ + UMP in the cytosol. uridine kinase (GTP:Uridine) (EC 2.7.1.48), encoded by 563191.3.peg.1151.
- ITP(3-) + Uridine -> H+ + IDP(3-) + UMP in the cytosol. uridine kinase (ITP:Uridine) (EC 2.7.1.48), encoded by 563191.3.peg.1151.
- dTTP + Uridine -> dTDP + H+ + UMP in the cytosol. uridine kinase (dTTP:Uridine), no gene assigned.
- alpha-D-Ribose 5-phosphate + uracil <-> H2O + Pseudouridine 5-phosphate in the cytosol. yUMP synthetase, encoded by (563191.3.peg.1138 and 563191.3.peg.786) or (563191.3.peg.1168 and 563191.3.peg.225 and 563191.3.peg.808).